One subsystem of Bacteroides xylanisolvens SD CC 1b (cgj-tang/MAMBO_MCMC_run), a genome-scale metabolic model of Bacteroides xylanisolvens SD CC 1b: 15 reactions and 18 genes.
The model file names no subsystems; reactions are grouped by the subsystem or pathway that their identifiers have in BiGG, VMH, KEGG or MetaCyc, so a group may be only a fragment of its pathway.

1. 2-Deoxy-D-ribose-5-phosphate acetaldehyde-lyase, EC 4.1.2.4
   2-deoxy-D-ribose 5-phosphate(2-) ⇌ acetaldehyde + Glyceraldehyde 3-phosphate  (cytosol)
   Genes: 0000000.0.peg.4505

2. 2-dehydro-3-deoxy-D-gluconate-6-phosphate, EC 4.1.2.14
   2-Dehydro-3-deoxy-D-gluconate 6-phosphate ⇌ Glyceraldehyde 3-phosphate + pyruvate  (cytosol)
   Genes: 702447.3.peg.4180

3. transaldolase, EC 2.2.1.2
   Glyceraldehyde 3-phosphate + Sedoheptulose 7-phosphate ⇌ D-Erythrose 4-phosphate + D-Fructose 6-phosphate  (cytosol)
   Genes: 702447.3.peg.1428

4. Sedoheptulose 1,7-bisphosphate D-glyceraldehyde-3-phosphate-lyase, EC 4.1.2.13
   Sedoheptulose 1,7-bisphosphate ⇌ Dihydroxyacetone phosphate + D-Erythrose 4-phosphate  (cytosol)
   Genes: 0000000.0.peg.1427 or 0000000.0.peg.2977 or 0000000.0.peg.4750

5. transketolase, EC 2.2.1.1
   D-Erythrose 4-phosphate + D-xylulose 5-phosphate(2-) ⇌ D-Fructose 6-phosphate + Glyceraldehyde 3-phosphate  (cytosol)
   Genes: 702447.3.peg.2575

6. transketolase, EC 2.2.1.1
   alpha-D-Ribose 5-phosphate + D-xylulose 5-phosphate(2-) ⇌ Glyceraldehyde 3-phosphate + Sedoheptulose 7-phosphate  (cytosol)
   Genes: 702447.3.peg.2575

7. ATPSedoheptulose 7-phosphate 1-phosphotransferase, EC 2.7.1.11
   ATP + Sedoheptulose 7-phosphate → ADP + H+ + Sedoheptulose 1,7-bisphosphate  (cytosol)
   Genes: 0000000.0.peg.3855 or 0000000.0.peg.4754 or 0000000.0.peg.939

8. glucose 6-phosphate dehydrogenase, EC 1.1.1.49
   D-Glucose 6-phosphate + NADP+ ⇌ 6-phospho-D-glucono-1,5-lactone + H+ + NADPH  (cytosol)
   Genes: 702447.3.peg.1818

9. beta-D-Glucose-6-phosphateNADP+ 1-oxoreductase, EC 1.1.1.49
   beta-D-glucose 6-phosphate + NADP+ ⇌ 6-phospho-D-glucono-1,5-lactone + H+ + NADPH  (cytosol)
   Genes: 702447.3.peg.1818

10. 6-phosphogluconolactonase, EC 3.1.1.31
   6-phospho-D-glucono-1,5-lactone + H2O → 6-Phospho-D-gluconate + H+  (cytosol)
   Genes: 702447.3.peg.1819

11. phosphogluconate dehydrogenase, EC 1.1.1.44
   6-Phospho-D-gluconate + NADP+ → CO2 + NADPH + D-ribulose 5-phosphate(2-)  (cytosol)
   Genes: 702447.3.peg.3742

12. ribulose 5-phosphate 3-epimerase, EC 5.1.3.1
   D-ribulose 5-phosphate(2-) ⇌ D-xylulose 5-phosphate(2-)  (cytosol)
   Genes: 0000000.0.peg.419

13. ribose-5-phosphate isomerase, EC 5.3.1.6
   alpha-D-Ribose 5-phosphate ⇌ D-ribulose 5-phosphate(2-)  (cytosol)
   Genes: 702447.3.peg.2574 or 702447.3.peg.3888

14. alpha-D-Glucose 6-phosphate ketol-isomerase, EC 5.3.1.9
   D-Glucose 6-phosphate ⇌ beta-D-glucose 6-phosphate  (cytosol)
   Genes: 0000000.0.peg.7

15. D-ribulokinase, EC 2.7.1.47
   ATP + D-ribulose → ADP + H+ + D-ribulose 5-phosphate(2-)  (cytosol)
   Genes: 0000000.0.peg.2580

Subsystem: Pentose phosphate pathway